One subsystem of Lactobacillus brevis strain BSO 310 (Tjmoutinho/Lactobacillus), a genome-scale metabolic model of Levilactobacillus brevis: 18 reactions and 4 genes.
The model file names no subsystems; reactions are grouped by the subsystem or pathway that their identifiers have in BiGG, VMH, KEGG or MetaCyc, so a group may be only a fragment of its pathway.

1. Dodecanoyl-[acyl-carrier protein]:malonyl-CoA C-acyltransferase(decarboxylating, oxoacyl- and enoyl-reducing), EC 1.3.1.9, 2.3.1.86
   NADH + 2 H+ + (2E)-Dodecenoyl-[acp] → NAD + Dodecanoyl-ACP  (cytosol)
   Genes: 1580__SBML_DOTZSBML_DOT__peg_._1219

2. dodecanoyl-[acyl-carrier-protein]:malonyl-[acyl-carrier-protein] C-acyltransferase (decarboxylating), EC 2.3.1.179, 2.3.1.180, 2.3.1.41
   Dodecanoyl-ACP + Malonyl-acyl-carrierprotein- → CO2 + 3-oxotetradecanoyl-acp + ACP  (cytosol)
   Genes: 1580__SBML_DOTZSBML_DOT__peg_._1209 and 1580__SBML_DOTZSBML_DOT__peg_._1213

3. [Acyl-carrier-protein] acetyltransferase
   CoA + H+ + hexadecanoyl-acp ⇌ Palmitoyl-CoA + ACP  (cytosol)
   Genes: 1580__SBML_DOTZSBML_DOT__peg_._1211

4. Malonyl-CoA:[acyl-carrier-protein] S-malonyltransferase, EC 2.3.1.39, 2.3.1.85, 2.3.1.86
   H+ + Malonyl-CoA + ACP ⇌ CoA + Malonyl-acyl-carrierprotein-  (cytosol)
   Genes: 1580__SBML_DOTZSBML_DOT__peg_._1211

5. butyryl-[acyl-carrier protein]:malonyl-[acyl-carrier-protein] C-acyltransferase (decarboxylating), EC 2.3.1.179, 2.3.1.180, 2.3.1.41
   Butyryl-ACP + Malonyl-acyl-carrierprotein- → CO2 + 3-Oxohexanoyl-[acp] + ACP  (cytosol)
   Genes: 1580__SBML_DOTZSBML_DOT__peg_._1209 and 1580__SBML_DOTZSBML_DOT__peg_._1213

6. acetyl-CoA:[acyl-carrier-protein] S-acetyltransferase, EC 2.3.1.179, 2.3.1.180, 2.3.1.38
   Acetyl-CoA + ACP ⇌ CoA + Acetyl-ACP  (cytosol)
   Genes: 1580__SBML_DOTZSBML_DOT__peg_._1209 and 1580__SBML_DOTZSBML_DOT__peg_._1213

7. Acyl-[acyl-carrier-protein]:malonyl-[acyl-carrier-protein] C-acyltransferase (decarboxylating), EC 2.3.1.179, 2.3.1.180, 2.3.1.41
   Malonyl-acyl-carrierprotein- + Acetyl-ACP → CO2 + Acetoacetyl-ACP + ACP  (cytosol)
   Genes: 1580__SBML_DOTZSBML_DOT__peg_._1209 and 1580__SBML_DOTZSBML_DOT__peg_._1213

8. hexanoyl-[acyl-carrier protein]:malonyl-[acyl-carrier-protein] C-acyltransferase (decarboxylating), EC 2.3.1.179, 2.3.1.180, 2.3.1.41
   H+ + Hexanoyl-ACP + Malonyl-acyl-carrierprotein- → CO2 + 3-oxooctanoyl-acp + ACP  (cytosol)
   Genes: 1580__SBML_DOTZSBML_DOT__peg_._1209 and 1580__SBML_DOTZSBML_DOT__peg_._1213

9. Decanoyl-[acyl-carrier protein]:malonyl-[acyl-carrier-protein] C-acyltransferase (decarboxylating), EC 2.3.1.179, 2.3.1.180, 2.3.1.41
   Decanoyl-ACP + Malonyl-acyl-carrierprotein- → CO2 + 3-oxododecanoyl-acp + ACP  (cytosol)
   Genes: 1580__SBML_DOTZSBML_DOT__peg_._1209 and 1580__SBML_DOTZSBML_DOT__peg_._1213

10. Tetradecanoyl-[acyl-carrier protein]:malonyl-[acyl-carrier-protein] C-acyltransferase (decarboxylating), EC 2.3.1.179, 2.3.1.180, 2.3.1.41
   Myristoyl-ACP + Malonyl-acyl-carrierprotein- → CO2 + 3-oxohexadecanoyl-acp + ACP  (cytosol)
   Genes: 1580__SBML_DOTZSBML_DOT__peg_._1209 and 1580__SBML_DOTZSBML_DOT__peg_._1213

11. Octanoyl-[acyl-carrier protein]:malonyl-[acyl-carrier-protein] C-acyltransferase (decarboxylating), EC 2.3.1.179, 2.3.1.180, 2.3.1.41
   Octanoyl-ACP + Malonyl-acyl-carrierprotein- → CO2 + 3-oxodecanoyl-acp + ACP  (cytosol)
   Genes: 1580__SBML_DOTZSBML_DOT__peg_._1209 and 1580__SBML_DOTZSBML_DOT__peg_._1213

12. Decanoyl-[acyl-carrier protein]:malonyl-CoA C-acyltransferase(decarboxylating, oxoacyl- and enoyl-reducing), EC 1.3.1.9, 2.3.1.86
   NADH + 2 H+ + (2E)-Decenoyl-[acp] → NAD + Decanoyl-ACP  (cytosol)
   Genes: 1580__SBML_DOTZSBML_DOT__peg_._1219

13. Butyryl-[acyl-carrier protein]:malonyl-CoA C-acyltransferase(decarboxylating, oxoacyl- and enoyl-reducing), EC 1.3.1.9, 2.3.1.86
   NADH + 2 H+ + But-2-enoyl-[acyl-carrier protein] → NAD + Butyryl-ACP  (cytosol)
   Genes: 1580__SBML_DOTZSBML_DOT__peg_._1219

14. rxn07579, EC 1.3.1.-, 1.3.1.9
   NADH + H+ + (2E)-Octadecenoyl-[acp] ⇌ NAD + Stearoyl-[acyl-carrier protein]  (cytosol)
   Genes: 1580__SBML_DOTZSBML_DOT__peg_._1219

15. Octanoyl-[acyl-carrier protein]:malonyl-CoA C-acyltransferase(decarboxylating, oxoacyl- and enoyl-reducing), EC 1.3.1.9, 2.3.1.86
   NADH + H+ + (2E)-Octenoyl-[acp] → NAD + Octanoyl-ACP  (cytosol)
   Genes: 1580__SBML_DOTZSBML_DOT__peg_._1219

16. Hexadecanoyl-[acyl-carrier protein]:malonyl-CoA C-acyltransferase(decarboxylating, oxoacyl- and enoyl-reducing), EC 1.3.1.9, 2.3.1.86
   NADH + H+ + (2E)-Hexadecenoyl-[acp] → NAD + hexadecanoyl-acp  (cytosol)
   Genes: 1580__SBML_DOTZSBML_DOT__peg_._1219

17. Tetradecanoyl-[acyl-carrier protein]:malonyl-CoA C-acyltransferase(decarboxylating, oxoacyl- and enoyl-reducing), EC 1.3.1.9, 2.3.1.86
   NADH + 2 H+ + (2E)-Tetradecenoyl-[acp] → NAD + Myristoyl-ACP  (cytosol)
   Genes: 1580__SBML_DOTZSBML_DOT__peg_._1219

18. Hexanoyl-[acyl-carrier protein]:malonyl-CoA C-acyltransferase(decarboxylating, oxoacyl- and enoyl-reducing), EC 1.3.1.9, 2.3.1.86
   NADH + H+ + (2E)-Hexenoyl-[acp] → NAD + Hexanoyl-ACP  (cytosol)
   Genes: 1580__SBML_DOTZSBML_DOT__peg_._1219

Genes: 1580__SBML_DOTZSBML_DOT__peg_._1209, 1580__SBML_DOTZSBML_DOT__peg_._1213, 1580__SBML_DOTZSBML_DOT__peg_._1219, 1580__SBML_DOTZSBML_DOT__peg_._1211

Subsystem: Fatty acid biosynthesis